Urea cycle in Streptococcus mutans TCI 152
Subsystem of AGORA2 Streptococcus mutans TCI 152, a genome-scale metabolic model of Streptococcus mutans TCI 152, version 2.01. It holds 7 reactions and 8 genes.

- Acetyl-CoA + L-glutamate → N-acetyl-L-glutamate(2-) + CoA + H+ in the cytosol. N-acetylglutamate synthase (EC 2.3.1.1), encoded by K7K_RS0102920.
- 2-acetamido-5-oxopentanoate + NADP+ + phosphate ⇌ N-acetyl-L-gamma-glutamyl phosphate(3-) + H+ + NADPH in the cytosol. N-acetyl-g-glutamyl-phosphate reductase (EC 1.2.1.38), encoded by WP_002273050.1 or K7K_RS0102915.
- L-Glutamate 5-semialdehyde → 1-Pyrroline-5-carboxylate + H2O + H+ in the cytosol. L-Glutamate 5-Semialdehyde Dehydratase (Spontaneous), no gene assigned.
- L-arginine + Glycine ⇌ guanidinoacetic acid + Ornithine in the cytosol. Glycine Amidinotransferase, Cytosolic (EC 2.1.4.1), encoded by K7K_RS0102120.
- Carbamoyl phosphate + Ornithine ⇌ L-citrulline + H+ + phosphate in the cytosol. ornithine carbamoyltransferase (EC 2.1.3.3), encoded by K7K_RS0102455 or WP_019805055.1.
- H+ + Ornithine → CO2 + Putrescine in the cytosol. Ornithine Decarboxylase (EC 4.1.1.17), encoded by K7K_RS0107540 or WP_019319434.1.
- S-Adenosylmethioninamine + Putrescine → 5-Methylthioadenosine + H+ + Spermidine in the cytosol. Spermidine Synthase (EC 2.5.1.16), no gene assigned.

Genes: K7K_RS0102920, WP_002273050.1, K7K_RS0102915, K7K_RS0102120, K7K_RS0102455, WP_019805055.1, K7K_RS0107540, WP_019319434.1